Alanine and Aspartate Metabolism in an organism or community that the file does not name
Subsystem of SyringaeB728a (uditakankananonononono/mega27-02-virtual-cell), a genome-scale metabolic model of an organism or community that the file does not name. It holds 8 reactions and 18 genes.
The model file names no subsystems; reactions are grouped by the subsystem or pathway that their identifiers have in BiGG, VMH, KEGG or MetaCyc, so a group may be only a fragment of its pathway.

reaction | equation | compartment | EC | gene rule | PMID
Alanine racemase | L-Alanine <-> D-Alanine | cytosol | 5.1.1.1 | Psyr_0237 or Psyr_0477 or Psyr_3398 | -
D-Amino acid dehydrogenase | D-Alanine + FAD + H2O -> FADH2 + Ammonium + Pyruvate | cytosol | 1.4.99.1 | Psyr_0235 or Psyr_0540 | -
L-alanine transaminase | 2-Oxoglutarate + L-Alanine <-> L-Glutamate + Pyruvate | cytosol | 2.6.1.2 | Psyr_0117 or Psyr_0468 or Psyr_0836 or Psyr_3615 | -
Aspartate transaminase | 2-Oxoglutarate + L-Aspartate <-> L-Glutamate + Oxaloacetate | cytosol | 2.6.1.1 | Psyr_0117 or Psyr_1253 or Psyr_1973 or Psyr_4898 | -
L-asparaginase | L-Asparagine + H2O -> L-Aspartate + Ammonium | cytosol | 3.5.1.1, 3.5.1.38, 3.5.5.4 | Psyr_5053 | -
Asparagine synthase (glutamine-hydrolysing) | L-Aspartate + ATP + L-Glutamine + H2O -> AMP + L-Asparagine + L-Glutamate + H+ + Diphosphate | cytosol | 6.3.5.4 | Psyr_3747 or Psyr_4315 | -
L-aspartate oxidase | L-Aspartate + H2O + O2 -> Hydrogen peroxide + Ammonium + Oxaloacetate | cytosol | 1.4.3.16, 1.4.3.2 | Psyr_2888 or Psyr_3959 | -
L-aspartase | L-Aspartate -> Fumarate + Ammonium | cytosol | 4.3.1.1 | Psyr_5051 | -